Biosynthesis of amino acids - Staphylococcus aureus subsp. aureus ST228/15532 (MRSA)
KEGG pathway sauk01230
Organism: Staphylococcus aureus subsp. aureus ST228/15532 (MRSA) (Prokaryotes > Bacteria > Bacilli > Staphylococcus)
Derived from the reference map by orthology, which does not show that the pathway is active here.
Class: Pathway map

[Methionine biosynthesis, aspartate => homoserine => methionine (module M00017, complete in this genome)]
(1) L-Aspartate => 4-Phospho-L-aspartate. ATP + L-Aspartate <=> ADP + 4-Phospho-L-aspartate (R00480, EC 2.7.2.4). Catalysed by aspartate kinase: SAI3T3_1009540, lysC (SAI3T3_1010070).
(2) 4-Phospho-L-aspartate => L-Aspartate 4-semialdehyde. L-Aspartate 4-semialdehyde + Orthophosphate + NADP+ <=> 4-Phospho-L-aspartate + NADPH + H+ (R02291, EC 1.2.1.11). Catalysed by aspartate-semialdehyde dehydrogenase: asd (SAI3T3_1010080).
(3) L-Aspartate 4-semialdehyde => L-Homoserine. L-Homoserine + NAD+ <=> L-Aspartate 4-semialdehyde + NADH + H+ (R01773, EC 1.1.1.3). Catalysed by homoserine dehydrogenase: dhoM (SAI3T3_1009550). Alternatively: L-Homoserine + NADP+ <=> L-Aspartate 4-semialdehyde + NADPH + H+ (R01775, EC 1.1.1.3). Catalysed by homoserine dehydrogenase: dhoM.
(4) L-Homoserine => O-Succinyl-L-homoserine. Succinyl-CoA + L-Homoserine <=> CoA + O-Succinyl-L-homoserine (R01777, EC 2.3.1.46). Catalysed by homoserine O-acetyltransferase/O-succinyltransferase: SAI3T3_1000100.
(5) O-Succinyl-L-homoserine => L-Cystathionine. O-Succinyl-L-homoserine + L-Cysteine <=> L-Cystathionine + Succinate (R03260, EC 2.5.1.48). Catalysed by cystathionine gamma-synthase: SAI3T3_1002770.
(6) From the product of step 3: L-Homoserine => O-Phospho-L-homoserine. ATP + L-Homoserine <=> ADP + O-Phospho-L-homoserine (R01771, EC 2.7.1.39). Catalysed by homoserine kinase: thrB (SAI3T3_1009570).
(7) O-Phospho-L-homoserine => L-Cystathionine. Reaction R13363. No gene is listed for this step.
(8) L-Cystathionine => L-Homocysteine. L-Cystathionine + H2O <=> L-Homocysteine + Ammonia + Pyruvate (R01286, EC 4.4.1.13). Catalysed by cysteine-S-conjugate beta-lyase: SAI3T3_1002760.
(9) L-Homocysteine => L-Methionine. 5-Methyltetrahydrofolate + L-Homocysteine <=> Tetrahydrofolate + L-Methionine (R00946, EC 2.1.1.13). Catalysed by methionine synthase / methylenetetrahydrofolate reductase (NADH): SAI3T3_1002750. Alternatively: 5-Methyltetrahydropteroyltri-L-glutamate + L-Homocysteine <=> Tetrahydropteroyltri-L-glutamate + L-Methionine (R04405, EC 2.1.1.14). Catalysed by 5-methyltetrahydropteroyltriglutamate--homocysteine methyltransferase: metE (SAI3T3_1002740).

[Shikimate pathway, phosphoenolpyruvate + erythrose-4P => chorismate (module M00022, complete in this genome)]
(1) Phosphoenolpyruvate + D-Erythrose 4-phosphate => 2-Dehydro-3-deoxy-D-arabino-heptonate 7-phosphate. Phosphoenolpyruvate + D-Erythrose 4-phosphate + H2O <=> 2-Dehydro-3-deoxy-D-arabino-heptonate 7-phosphate + Orthophosphate (R01826, EC 2.5.1.54). Catalysed by 3-deoxy-7-phosphoheptulonate synthase / chorismate mutase: SAI3T3_1012740.
(2) 2-Dehydro-3-deoxy-D-arabino-heptonate 7-phosphate => 3-Dehydroquinate. 2-Dehydro-3-deoxy-D-arabino-heptonate 7-phosphate <=> 3-Dehydroquinate + Orthophosphate (R03083, EC 4.2.3.4). Catalysed by 3-dehydroquinate synthase: aroB (SAI3T3_1010600).
(3) 3-Dehydroquinate => 3-Dehydroshikimate. 3-Dehydroquinate <=> 3-Dehydroshikimate + H2O (R03084, EC 4.2.1.10). Catalysed by 3-dehydroquinate dehydratase I: aroD (SAI3T3_1006280).
(4) 3-Dehydroshikimate => Shikimate. Shikimate + NADP+ <=> 3-Dehydroshikimate + NADPH + H+ (R02413, EC 1.1.1.25). Catalysed by shikimate dehydrogenase: aroE (SAI3T3_1011600).
(5) Shikimate => Shikimate 3-phosphate. ATP + Shikimate <=> ADP + Shikimate 3-phosphate (R02412, EC 2.7.1.71). Catalysed by shikimate kinase: aroK (SAI3T3_1011170).
(6) Shikimate 3-phosphate => 5-O-(1-Carboxyvinyl)-3-phosphoshikimate. Phosphoenolpyruvate + Shikimate 3-phosphate <=> Orthophosphate + 5-O-(1-Carboxyvinyl)-3-phosphoshikimate (R03460, EC 2.5.1.19). Catalysed by 3-phosphoshikimate 1-carboxyvinyltransferase: aroA (SAI3T3_1010590).
(7) 5-O-(1-Carboxyvinyl)-3-phosphoshikimate => Chorismate. 5-O-(1-Carboxyvinyl)-3-phosphoshikimate <=> Chorismate + Orthophosphate (R01714, EC 4.2.3.5). Catalysed by chorismate synthase: aroC (SAI3T3_1010610).

[Glycolysis, core module involving three-carbon compounds (module M00002, complete in this genome)]
(1) Glycerone phosphate <=> D-Glyceraldehyde 3-phosphate. D-Glyceraldehyde 3-phosphate <=> Glycerone phosphate (R01015, EC 5.3.1.1). Catalysed by triosephosphate isomerase (TIM): tpi (SAI3T3_1006090).
(2) D-Glyceraldehyde 3-phosphate <=> 3-Phospho-D-glyceroyl phosphate. D-Glyceraldehyde 3-phosphate + Orthophosphate + NAD+ <=> 3-Phospho-D-glyceroyl phosphate + NADH + H+ (R01061, EC 1.2.1.12, 1.2.1.59). Catalysed by glyceraldehyde 3-phosphate dehydrogenase (phosphorylating): gap (SAI3T3_1006070); glyceraldehyde-3-phosphate dehydrogenase (NAD(P)+) (phosphorylating): gapB (SAI3T3_1012270). Alternatively: D-Glyceraldehyde 3-phosphate + Orthophosphate + NADP+ <=> 3-Phospho-D-glyceroyl phosphate + NADPH + H+ (R01063, EC 1.2.1.59). Catalysed by glyceraldehyde-3-phosphate dehydrogenase (NAD(P)+) (phosphorylating): gapB.
(3) 3-Phospho-D-glyceroyl phosphate <=> 3-Phospho-D-glycerate. ATP + 3-Phospho-D-glycerate <=> ADP + 3-Phospho-D-glyceroyl phosphate (R01512, EC 2.7.2.3). Catalysed by phosphoglycerate kinase: pgk (SAI3T3_1006080).
(4) 3-Phospho-D-glycerate <=> 2-Phospho-D-glycerate. 2-Phospho-D-glycerate <=> 3-Phospho-D-glycerate (R01518, EC 5.4.2.11, 5.4.2.12). Catalysed by 2,3-bisphosphoglycerate-dependent phosphoglycerate mutase: SAI3T3_1002850, gpm (SAI3T3_1017910); 2,3-bisphosphoglycerate-independent phosphoglycerate mutase: pgm (SAI3T3_1006100).
(5) 2-Phospho-D-glycerate <=> Phosphoenolpyruvate. 2-Phospho-D-glycerate <=> Phosphoenolpyruvate + H2O (R00658, EC 4.2.1.11). Catalysed by enolase 1/2/3: eno (SAI3T3_1006110).
(6) Phosphoenolpyruvate => Pyruvate. ATP + Pyruvate <=> ADP + Phosphoenolpyruvate (R00200, EC 2.7.1.40). Catalysed by pyruvate kinase: pykA (SAI3T3_1012370).

[Pentose phosphate pathway, non-oxidative phase, fructose-6P => ribose-5P (module M00007, complete in this genome)]
(1) D-Fructose 6-phosphate + D-Glyceraldehyde 3-phosphate <=> D-Erythrose 4-phosphate + D-Xylulose 5-phosphate (R01067, EC 2.2.1.1). Catalysed by transketolase: tktA (SAI3T3_1009640).
(2) D-Erythrose 4-phosphate + D-Fructose 6-phosphate <=> Sedoheptulose 7-phosphate + D-Glyceraldehyde 3-phosphate. Sedoheptulose 7-phosphate + D-Glyceraldehyde 3-phosphate <=> D-Erythrose 4-phosphate + D-Fructose 6-phosphate (R08575, EC 2.2.1.2). Catalysed by transaldolase: SAI3T3_1013070.
(3) Sedoheptulose 7-phosphate + D-Glyceraldehyde 3-phosphate <=> D-Ribose 5-phosphate + D-Xylulose 5-phosphate (R01641, EC 2.2.1.1). Catalysed by transketolase: tktA.
(4) D-Xylulose 5-phosphate <=> D-Ribulose 5-phosphate. D-Ribulose 5-phosphate <=> D-Xylulose 5-phosphate (R01529, EC 5.1.3.1). Catalysed by ribulose-phosphate 3-epimerase: cfxE (SAI3T3_1008720).
(5) D-Ribulose 5-phosphate <=> D-Ribose 5-phosphate. D-Ribose 5-phosphate <=> D-Ribulose 5-phosphate (R01056, EC 5.3.1.6). Catalysed by ribose 5-phosphate isomerase A: rpiA (SAI3T3_1017290).

[Formaldehyde assimilation, ribulose monophosphate pathway (module M00345, complete in this genome)]
(1) D-Ribulose 5-phosphate + Formaldehyde <=> D-arabino-Hex-3-ulose 6-phosphate (R05338, EC 4.1.2.43). Catalysed by 3-hexulose-6-phosphate synthase: SAI3T3_1004410.
(2) D-arabino-Hex-3-ulose 6-phosphate <=> D-Fructose 6-phosphate (R05339, EC 5.3.1.27). Catalysed by 6-phospho-3-hexuloisomerase: SAI3T3_1004420.
(3) D-Fructose 6-phosphate <=> D-Fructose 1,6-bisphosphate. ATP + D-Fructose 6-phosphate <=> ADP + D-Fructose 1,6-bisphosphate (R00756, EC 2.7.1.11). Catalysed by 6-phosphofructokinase 1: pfkA (SAI3T3_1012380).
(4) D-Fructose 1,6-bisphosphate <=> D-Glyceraldehyde 3-phosphate. D-Fructose 1,6-bisphosphate <=> Glycerone phosphate + D-Glyceraldehyde 3-phosphate (R01068, EC 4.1.2.13). Catalysed by fructose-bisphosphate aldolase, class I: fda (SAI3T3_1019460); fructose-bisphosphate aldolase, class II: SAI3T3_1015650.

[Citrate cycle, first carbon oxidation, oxaloacetate => 2-oxoglutarate (module M00010, complete in this genome)]
(1) Oxaloacetate + Acetyl-CoA => Citrate. Citrate + CoA <=> Acetyl-CoA + H2O + Oxaloacetate (R00351, EC 2.3.3.1, 2.3.3.5). Catalysed by citrate synthase: citZ (SAI3T3_1012350).
(2) Citrate => Isocitrate. Citrate <=> cis-Aconitate + H2O (R01325, EC 4.2.1.3). Catalysed by aconitate hydratase: citB (SAI3T3_1009700). Then: Isocitrate <=> cis-Aconitate + H2O (R01900, EC 4.2.1.3). Catalysed by aconitate hydratase: citB. Alternatively: Citrate <=> Isocitrate (R01324, EC 4.2.1.3). Catalysed by aconitate hydratase: citB.
(3) Isocitrate => 2-Oxoglutarate. Isocitrate + NADP+ <=> Oxalosuccinate + NADPH + H+ (R01899, EC 1.1.1.42). Catalysed by isocitrate dehydrogenase: citC (SAI3T3_1012340). Then: Oxalosuccinate <=> 2-Oxoglutarate + CO2 (R00268, EC 1.1.1.42). Catalysed by isocitrate dehydrogenase: citC. Alternatively: Isocitrate + NADP+ <=> 2-Oxoglutarate + CO2 + NADPH + H+ (R00267, EC 1.1.1.42). Catalysed by isocitrate dehydrogenase: citC.

[Arginine biosynthesis, ornithine => arginine (module M00844, complete in this genome)]
(1) Carbamoyl phosphate + L-Ornithine => L-Citrulline. Carbamoyl phosphate + L-Ornithine <=> Orthophosphate + L-Citrulline (R01398, EC 2.1.3.3). Catalysed by ornithine carbamoyltransferase: arcB1 (SAI3T3_1008300), argF2 (SAI3T3_1019710).
(2) L-Citrulline + L-Aspartate => N-(L-Arginino)succinate. ATP + L-Citrulline + L-Aspartate <=> AMP + Diphosphate + N-(L-Arginino)succinate (R01954, EC 6.3.4.5). Catalysed by argininosuccinate synthase: argG (SAI3T3_1006730).
(3) N-(L-Arginino)succinate => L-Arginine + Fumarate. N-(L-Arginino)succinate <=> Fumarate + L-Arginine (R01086, EC 4.3.2.1). Catalysed by argininosuccinate lyase: argH (SAI3T3_1006720).

[Cysteine biosynthesis, serine => cysteine (module M00021, complete in this genome)]
(1) L-Serine => O-Acetyl-L-serine. L-Serine + Acetyl-CoA <=> O-Acetyl-L-serine + CoA (R00586, EC 2.3.1.30). Catalysed by serine O-acetyltransferase: cysE (SAI3T3_1004060).
(2) O-Acetyl-L-serine + Hydrogen sulfide => L-Cysteine. O-Acetyl-L-serine + Hydrogen sulfide <=> L-Cysteine + Acetate (R00897, EC 2.5.1.47). Catalysed by cysteine synthase: cysK (SAI3T3_1003810).

[Valine/isoleucine biosynthesis, pyruvate => valine / 2-oxobutanoate => isoleucine (module M00019, partly present)]
(1) Pyruvate => (S)-2-Acetolactate. (S)-2-Acetolactate + CO2 <=> 2 Pyruvate (R00226, EC 2.2.1.6). Catalysed by acetolactate synthase I/II/III large subunit: ilvB (SAI3T3_1015090), SAI3T3_1016430.
(2) (S)-2-Acetolactate <=> 3-Hydroxy-3-methyl-2-oxobutanoic acid (R05071, EC 1.1.1.86). Catalysed by ketol-acid reductoisomerase: ilvC (SAI3T3_1015100).
(3) 3-Hydroxy-3-methyl-2-oxobutanoic acid => (R)-2,3-Dihydroxy-3-methylbutanoate. (R)-2,3-Dihydroxy-3-methylbutanoate + NADP+ <=> 3-Hydroxy-3-methyl-2-oxobutanoic acid + NADPH + H+ (R04440, EC 1.1.1.86). Catalysed by ketol-acid reductoisomerase: ilvC.
  Alternative to steps 2-3: (S)-2-Acetolactate => (R)-2,3-Dihydroxy-3-methylbutanoate. (R)-2,3-Dihydroxy-3-methylbutanoate + NADP+ <=> (S)-2-Acetolactate + NADPH + H+ (R04439, EC 1.1.1.86). Catalysed by ketol-acid reductoisomerase: ilvC.
(4) (R)-2,3-Dihydroxy-3-methylbutanoate => 3-Methyl-2-oxobutanoic acid. (R)-2,3-Dihydroxy-3-methylbutanoate <=> 3-Methyl-2-oxobutanoic acid + H2O (R04441, EC 4.2.1.9). Catalysed by dihydroxy-acid dehydratase: ilvD (SAI3T3_1015080).
(5) 3-Methyl-2-oxobutanoic acid <=> L-Valine. L-Valine + 2-Oxoglutarate <=> 3-Methyl-2-oxobutanoic acid + L-Glutamate (R01214, EC 2.6.1.42). Catalysed by branched-chain amino acid aminotransferase: ilvE (SAI3T3_1004250).
(6) New starting compound: 2-Oxobutanoate => (S)-2-Aceto-2-hydroxybutanoate. Pyruvate + 2-Oxobutanoate <=> (S)-2-Aceto-2-hydroxybutanoate + CO2 (R08648, EC 2.2.1.6). Catalysed by acetolactate synthase I/II/III large subunit: ilvB, SAI3T3_1016430.
(7) (S)-2-Aceto-2-hydroxybutanoate <=> (R)-3-Hydroxy-3-methyl-2-oxopentanoate (R05069, EC 1.1.1.86). Catalysed by ketol-acid reductoisomerase: ilvC.
(8) (R)-3-Hydroxy-3-methyl-2-oxopentanoate => (R)-2,3-Dihydroxy-3-methylpentanoate. (R)-2,3-Dihydroxy-3-methylpentanoate + NADP+ <=> (R)-3-Hydroxy-3-methyl-2-oxopentanoate + NADPH + H+ (R05068, EC 1.1.1.86). Catalysed by ketol-acid reductoisomerase: ilvC.
(9) (R)-2,3-Dihydroxy-3-methylpentanoate => (S)-3-Methyl-2-oxopentanoic acid. (R)-2,3-Dihydroxy-3-methylpentanoate <=> (S)-3-Methyl-2-oxopentanoic acid + H2O (R05070, EC 4.2.1.9). Catalysed by dihydroxy-acid dehydratase: ilvD.
(10) (S)-3-Methyl-2-oxopentanoic acid <=> L-Isoleucine. L-Isoleucine + 2-Oxoglutarate <=> (S)-3-Methyl-2-oxopentanoic acid + L-Glutamate (R02199, EC 2.6.1.42). Catalysed by branched-chain amino acid aminotransferase: ilvE.

[Lysine biosynthesis, acetyl-DAP pathway, aspartate => lysine (module M00525, partly present)]
(1) L-Aspartate => 4-Phospho-L-aspartate. Reaction R00480 (SAI3T3_1009540, lysC), as in step 1 of module M00017.
(2) 4-Phospho-L-aspartate => L-Aspartate 4-semialdehyde. Reaction R02291 (asd), as in step 2 of module M00017.
(3) L-Aspartate 4-semialdehyde => (2S,4S)-4-Hydroxy-2,3,4,5-tetrahydrodipicolinate. L-Aspartate 4-semialdehyde + Pyruvate <=> (2S,4S)-4-Hydroxy-2,3,4,5-tetrahydrodipicolinate + H2O (R10147, EC 4.3.3.7). Catalysed by 4-hydroxy-tetrahydrodipicolinate synthase: dapA (SAI3T3_1010090).
(4) (2S,4S)-4-Hydroxy-2,3,4,5-tetrahydrodipicolinate => 2,3,4,5-Tetrahydrodipicolinate. 2,3,4,5-Tetrahydrodipicolinate + NAD+ + H2O <=> (2S,4S)-4-Hydroxy-2,3,4,5-tetrahydrodipicolinate + NADH + H+ (R04198, EC 1.17.1.8). Catalysed by 4-hydroxy-tetrahydrodipicolinate reductase: dapB (SAI3T3_1010100). Alternatively: 2,3,4,5-Tetrahydrodipicolinate + NADP+ + H2O <=> (2S,4S)-4-Hydroxy-2,3,4,5-tetrahydrodipicolinate + NADPH + H+ (R04199, EC 1.17.1.8). Catalysed by 4-hydroxy-tetrahydrodipicolinate reductase: dapB.
(5) 2,3,4,5-Tetrahydrodipicolinate => N-Acetyl-L-2-amino-6-oxopimelate. 2,3,4,5-Tetrahydrodipicolinate + Acetyl-CoA + H2O <=> N-Acetyl-L-2-amino-6-oxopimelate + CoA (R04364, EC 2.3.1.89). Catalysed by tetrahydrodipicolinate N-acetyltransferase: dapH (SAI3T3_1010110).
(6) N-Acetyl-L-2-amino-6-oxopimelate => N6-Acetyl-LL-2,6-diaminoheptanedioate. N6-Acetyl-LL-2,6-diaminoheptanedioate + 2-Oxoglutarate <=> N-Acetyl-L-2-amino-6-oxopimelate + L-Glutamate (R04467, EC 2.6.1.-). Catalysed by aminotransferase: SAI3T3_1007430.
(7) N6-Acetyl-LL-2,6-diaminoheptanedioate => LL-2,6-Diaminoheptanedioate. Reaction R02733. No gene is listed for this step.
(8) LL-2,6-Diaminoheptanedioate => meso-2,6-Diaminoheptanedioate. Reaction R02735. No gene is listed for this step.
(9) meso-2,6-Diaminoheptanedioate => L-Lysine. meso-2,6-Diaminoheptanedioate <=> L-Lysine + CO2 (R00451, EC 4.1.1.20). Catalysed by diaminopimelate decarboxylase: lysA (SAI3T3_1010140).

[Histidine biosynthesis, PRPP => histidine (module M00026, partly present)]
(1) 5-Phospho-alpha-D-ribose 1-diphosphate => 1-(5-Phospho-D-ribosyl)-ATP. 1-(5-Phospho-D-ribosyl)-ATP + Diphosphate <=> ATP + 5-Phospho-alpha-D-ribose 1-diphosphate (R01071, EC 2.4.2.17). Catalysed by ATP phosphoribosyltransferase: hisG (SAI3T3_1020110).
(2) 1-(5-Phospho-D-ribosyl)-ATP => Phosphoribosyl-AMP. 1-(5-Phospho-D-ribosyl)-ATP + H2O <=> Phosphoribosyl-AMP + Diphosphate (R04035, EC 3.6.1.31). Catalysed by phosphoribosyl-AMP cyclohydrolase / phosphoribosyl-ATP pyrophosphohydrolase: SAI3T3_1020040.
(3) Phosphoribosyl-AMP => 5-(5-Phospho-D-ribosylaminoformimino)-1-(5-phosphoribosyl)-imidazole-4-carboxamide. Phosphoribosyl-AMP + H2O <=> 5-(5-Phospho-D-ribosylaminoformimino)-1-(5-phosphoribosyl)-imidazole-4-carboxamide (R04037, EC 3.5.4.19). Catalysed by phosphoribosyl-AMP cyclohydrolase / phosphoribosyl-ATP pyrophosphohydrolase: SAI3T3_1020040.
(4) 5-(5-Phospho-D-ribosylaminoformimino)-1-(5-phosphoribosyl)-imidazole-4-carboxamide <=> N-(5'-Phospho-D-1'-ribulosylformimino)-5-amino-1-(5''-phospho-D-ribosyl)-4-imidazolecarboxamide (R04640, EC 5.3.1.16). Catalysed by phosphoribosylformimino-5-aminoimidazole carboxamide ribotide isomerase: hisA (SAI3T3_1020060).
(5) N-(5'-Phospho-D-1'-ribulosylformimino)-5-amino-1-(5''-phospho-D-ribosyl)-4-imidazolecarboxamide => D-erythro-1-(Imidazol-4-yl)glycerol 3-phosphate. N-(5'-Phospho-D-1'-ribulosylformimino)-5-amino-1-(5''-phospho-D-ribosyl)-4-imidazolecarboxamide + L-Glutamine <=> D-erythro-1-(Imidazol-4-yl)glycerol 3-phosphate + 1-(5'-Phosphoribosyl)-5-amino-4-imidazolecarboxamide + L-Glutamate (R04558, EC 4.3.2.10). Catalysed by imidazole glycerol-phosphate synthase subunit HisF: hisF (SAI3T3_1020050); imidazole glycerol-phosphate synthase subunit HisH: hisH (SAI3T3_1020070).
(6) D-erythro-1-(Imidazol-4-yl)glycerol 3-phosphate => 3-(Imidazol-4-yl)-2-oxopropyl phosphate. D-erythro-1-(Imidazol-4-yl)glycerol 3-phosphate <=> 3-(Imidazol-4-yl)-2-oxopropyl phosphate + H2O (R03457, EC 4.2.1.19). Catalysed by imidazoleglycerol-phosphate dehydratase: hisB (SAI3T3_1020080).
(7) 3-(Imidazol-4-yl)-2-oxopropyl phosphate => L-Histidinol phosphate. L-Histidinol phosphate + 2-Oxoglutarate <=> 3-(Imidazol-4-yl)-2-oxopropyl phosphate + L-Glutamate (R03243, EC 2.6.1.9). Catalysed by histidinol-phosphate aminotransferase: hisC2 (SAI3T3_1005620), SAI3T3_1020090.
(8) L-Histidinol phosphate => L-Histidinol. Reaction R03013. No gene is listed for this step.
(9) L-Histidinol => L-Histidinal. L-Histidinol + NAD+ <=> L-Histidinal + NADH + H+ (R03012, EC 1.1.1.23). Catalysed by histidinol dehydrogenase: hisD (SAI3T3_1020100).
(10) L-Histidinal => L-Histidine. L-Histidinal + H2O + NAD+ <=> L-Histidine + NADH + H+ (R01163, EC 1.1.1.23). Catalysed by histidinol dehydrogenase: hisD.

[Tryptophan biosynthesis, chorismate => tryptophan (module M00023, partly present)]
(1) Chorismate => Anthranilate. Chorismate + Ammonia <=> Anthranilate + Pyruvate + H2O (R00985, EC 4.1.3.27). Catalysed by anthranilate synthase component I: SAI3T3_1009840; anthranilate synthase component II: trpG (SAI3T3_1009850). Alternatively: Chorismate + L-Glutamine <=> Anthranilate + Pyruvate + L-Glutamate (R00986, EC 4.1.3.27). Catalysed by anthranilate synthase component I: SAI3T3_1009840; anthranilate synthase component II: trpG.
(2) Anthranilate => N-(5-Phospho-D-ribosyl)anthranilate. N-(5-Phospho-D-ribosyl)anthranilate + Diphosphate <=> Anthranilate + 5-Phospho-alpha-D-ribose 1-diphosphate (R01073, EC 2.4.2.18). Catalysed by anthranilate phosphoribosyltransferase: trpD (SAI3T3_1009860).
(3) N-(5-Phospho-D-ribosyl)anthranilate => 1-(2-Carboxyphenylamino)-1-deoxy-D-ribulose 5-phosphate. Reaction R03509. No gene is listed for this step.
(4) 1-(2-Carboxyphenylamino)-1-deoxy-D-ribulose 5-phosphate => Indoleglycerol phosphate. 1-(2-Carboxyphenylamino)-1-deoxy-D-ribulose 5-phosphate <=> Indoleglycerol phosphate + CO2 + H2O (R03508, EC 4.1.1.48). Catalysed by indole-3-glycerol phosphate synthase: trpC (SAI3T3_1009870).
(5) Indoleglycerol phosphate => L-Tryptophan. L-Serine + Indoleglycerol phosphate <=> L-Tryptophan + D-Glyceraldehyde 3-phosphate + H2O (R02722, EC 4.2.1.20). Catalysed by tryptophan synthase alpha chain: trpA (SAI3T3_1009890); tryptophan synthase beta chain: trpB (SAI3T3_1009880).

[Cysteine biosynthesis, methionine => cysteine (module M00609, partly present)]
(1) L-Methionine => S-Adenosyl-L-methionine. Orthophosphate + Diphosphate + S-Adenosyl-L-methionine <=> ATP + L-Methionine + H2O (R00177, EC 2.5.1.6). Catalysed by S-adenosylmethionine synthetase: metK (SAI3T3_1013110).
(2) S-Adenosyl-L-methionine => S-Adenosyl-L-homocysteine. Reaction R10404. No gene is listed for this step.
(3) S-Adenosyl-L-homocysteine => S-Ribosyl-L-homocysteine. S-Adenosyl-L-homocysteine + H2O <=> S-Ribosyl-L-homocysteine + Adenine (R00194, EC 3.2.2.9). Catalysed by adenosylhomocysteine nucleosidase: pfs (SAI3T3_1011630).
(4) S-Ribosyl-L-homocysteine => L-Homocysteine. S-Ribosyl-L-homocysteine <=> (S)-4,5-Dihydroxypentane-2,3-dione + L-Homocysteine (R01291, EC 4.4.1.21). Catalysed by S-ribosylhomocysteine lyase: luxS (SAI3T3_1015740).
(5) L-Homocysteine => L-Cystathionine. O-Acetyl-L-serine + L-Homocysteine <=> L-Cystathionine + Acetate (R10305, EC 2.5.1.134). Catalysed by cystathionine beta-synthase (O-acetyl-L-serine): SAI3T3_1003350.
(6) L-Cystathionine => L-Cysteine. L-Cystathionine + H2O <=> L-Cysteine + Ammonia + 2-Oxobutanoate (R01001, EC 4.4.1.1). Catalysed by cystathionine gamma-lyase / homocysteine desulfhydrase: yrhB (SAI3T3_1003360).

[Ornithine biosynthesis, glutamate => ornithine (module M00028, partly present)]
(1) L-Glutamate => N-Acetyl-L-glutamate. Acetyl-CoA + L-Glutamate <=> CoA + N-Acetyl-L-glutamate (R00259, EC 2.3.1.1). Catalysed by glutamate N-acetyltransferase / amino-acid N-acetyltransferase: argJ (SAI3T3_1001330).
(2) N-Acetyl-L-glutamate => N-Acetyl-L-glutamate 5-phosphate. ATP + N-Acetyl-L-glutamate <=> ADP + N-Acetyl-L-glutamate 5-phosphate (R02649, EC 2.7.2.8). Catalysed by acetylglutamate kinase: argB (SAI3T3_1001320).
(3) N-Acetyl-L-glutamate 5-phosphate => N-Acetyl-L-glutamate 5-semialdehyde. N-Acetyl-L-glutamate 5-semialdehyde + Orthophosphate + NADP+ <=> N-Acetyl-L-glutamate 5-phosphate + NADPH + H+ (R03443, EC 1.2.1.38). Catalysed by N-acetyl-gamma-glutamyl-phosphate reductase: argC (SAI3T3_1001340).
(4) N-Acetyl-L-glutamate 5-semialdehyde => N-Acetylornithine. Reaction R02283. No gene is listed for this step.
(5) N-Acetylornithine => L-Ornithine. N-Acetylornithine + L-Glutamate <=> L-Ornithine + N-Acetyl-L-glutamate (R02282, EC 2.3.1.35). Catalysed by glutamate N-acetyltransferase / amino-acid N-acetyltransferase: argJ.

[Isoleucine biosynthesis, pyruvate => 2-oxobutanoate (module M00535, partly present)]
(1) Pyruvate => (R)-2-Methylmalate. Reaction R07399. No gene is listed for this step.
(2) (R)-2-Methylmalate => 2-Methylmaleate. (R)-2-Methylmalate <=> 2-Methylmaleate + H2O (R03896, EC 4.2.1.35). Catalysed by 3-isopropylmalate/(R)-2-methylmalate dehydratase large subunit: leuC (SAI3T3_1015130); 3-isopropylmalate/(R)-2-methylmalate dehydratase small subunit: leuD (SAI3T3_1015140).
(3) 2-Methylmaleate => D-erythro-3-Methylmalate. 2-Methylmaleate + H2O <=> D-erythro-3-Methylmalate (R03898, EC 4.2.1.35). Catalysed by 3-isopropylmalate/(R)-2-methylmalate dehydratase large subunit: leuC; 3-isopropylmalate/(R)-2-methylmalate dehydratase small subunit: leuD.
(4) D-erythro-3-Methylmalate => 2-Oxobutanoate. 2-Oxobutanoate + CO2 + NADH + H+ <=> D-erythro-3-Methylmalate + NAD+ (R00994, EC 1.1.1.85). Catalysed by 3-isopropylmalate dehydrogenase: SAI3T3_1015120.

[Further reactions]
  N-Succinyl-LL-2,6-diaminoheptanedioate => LL-2,6-Diaminoheptanedioate. N-Succinyl-LL-2,6-diaminoheptanedioate + H2O <=> Succinate + LL-2,6-Diaminoheptanedioate (R02734, EC 3.5.1.18). Catalysed by succinyl-diaminopimelate desuccinylase: SAI3T3_1012860.
  L-Threonine => 2-Oxobutanoate. L-Threonine <=> 2-Oxobutanoate + Ammonia (R00996, EC 4.3.1.19). Catalysed by threonine dehydratase: SAI3T3_1010390, SAI3T3_1015150.
  L-Arginine => L-Ornithine + Urea. L-Arginine + H2O <=> L-Ornithine + Urea (R00551, EC 3.5.3.1). Catalysed by arginase: arg (SAI3T3_1015990).
  O-Phospho-L-homoserine => L-Threonine. O-Phospho-L-homoserine + H2O <=> L-Threonine + Orthophosphate (R01466, EC 4.2.3.1). Catalysed by threonine synthase: thrC (SAI3T3_1009560).
  (S)-1-Pyrroline-5-carboxylate => L-Proline. L-Proline + NADP+ <=> (S)-1-Pyrroline-5-carboxylate + NADPH + H+ (R01251, EC 1.5.1.2). Catalysed by pyrroline-5-carboxylate reductase: SAI3T3_1010910.
  3-Phospho-D-glycerate <=> 3-Phosphonooxypyruvate. 3-Phospho-D-glycerate + NAD+ <=> 3-Phosphonooxypyruvate + NADH + H+ (R01513, EC 1.1.1.95). Catalysed by D-3-phosphoglycerate dehydrogenase / 2-oxoglutarate reductase: serA (SAI3T3_1012610).
  Chorismate <=> Prephenate (R01715, EC 5.4.99.5). Catalysed by 3-deoxy-7-phosphoheptulonate synthase / chorismate mutase: SAI3T3_1012740.
  Prephenate => Phenylpyruvate. Prephenate <=> Phenylpyruvate + H2O + CO2 (R01373, EC 4.2.1.51). Catalysed by prephenate dehydratase: SAI3T3_1014530.
  Phenylpyruvate => L-Phenylalanine. L-Phenylalanine + 2-Oxoglutarate <=> Phenylpyruvate + L-Glutamate (R00694, EC 2.6.1.9). Catalysed by histidinol-phosphate aminotransferase: hisC2, SAI3T3_1020090.
  Prephenate => 3-(4-Hydroxyphenyl)pyruvate. Prephenate + NAD+ <=> 3-(4-Hydroxyphenyl)pyruvate + CO2 + NADH + H+ (R01728, EC 1.3.1.12). Catalysed by prephenate dehydrogenase: SAI3T3_1009820.
  3-(4-Hydroxyphenyl)pyruvate => L-Tyrosine. L-Tyrosine + 2-Oxoglutarate <=> 3-(4-Hydroxyphenyl)pyruvate + L-Glutamate (R00734, EC 2.6.1.9). Catalysed by histidinol-phosphate aminotransferase: hisC2, SAI3T3_1020090.
  L-Arogenate => L-Phenylalanine. L-Arogenate <=> L-Phenylalanine + H2O + CO2 (R00691, EC 4.2.1.51). Catalysed by prephenate dehydratase: SAI3T3_1014530.
  D-Ribose 5-phosphate => 5-Phospho-alpha-D-ribose 1-diphosphate. ATP + D-Ribose 5-phosphate <=> AMP + 5-Phospho-alpha-D-ribose 1-diphosphate (R01049, EC 2.7.6.1). Catalysed by ribose-phosphate pyrophosphokinase: prs (SAI3T3_1003710).
  Pyruvate => Oxaloacetate. ATP + Pyruvate + HCO3- <=> ADP + Orthophosphate + Oxaloacetate (R00344, EC 6.4.1.1). Catalysed by pyruvate carboxylase: pycA (SAI3T3_1007930).
  3-Methyl-2-oxobutanoic acid => alpha-Isopropylmalate. alpha-Isopropylmalate + CoA <=> Acetyl-CoA + 3-Methyl-2-oxobutanoic acid + H2O (R01213, EC 2.3.3.13). Catalysed by 2-isopropylmalate synthase: SAI3T3_1006860, leuA (SAI3T3_1015110).
  alpha-Isopropylmalate => (2R,3S)-3-Isopropylmalate. (2R,3S)-3-Isopropylmalate <=> alpha-Isopropylmalate (R10170, EC 4.2.1.33). Catalysed by 3-isopropylmalate/(R)-2-methylmalate dehydratase large subunit: leuC; 3-isopropylmalate/(R)-2-methylmalate dehydratase small subunit: leuD.
  (2R,3S)-3-Isopropylmalate => 4-Methyl-2-oxopentanoate. (2R,3S)-3-Isopropylmalate + NAD+ <=> 4-Methyl-2-oxopentanoate + CO2 + NADH + H+ (R10052, EC 1.1.1.85). Catalysed by 3-isopropylmalate dehydrogenase: SAI3T3_1015120.
  L-Glutamate => L-Glutamine. ATP + L-Glutamate + Ammonia <=> ADP + Orthophosphate + L-Glutamine (R00253, EC 6.3.1.2). Catalysed by glutamine synthetase: glnA (SAI3T3_1009440).
  L-Glutamine => L-Glutamate. 2 L-Glutamate + NADP+ <=> L-Glutamine + 2-Oxoglutarate + NADPH + H+ (R00114, EC 1.4.1.13). Catalysed by glutamate synthase (NADPH) large chain: gltB (SAI3T3_1003450); glutamate synthase (NADPH) small chain: gltD (SAI3T3_1003460).
  L-Threonine <=> Glycine. L-Threonine <=> Glycine + Acetaldehyde (R00751, EC 4.1.2.48). Catalysed by threonine aldolase: gLY1 (SAI3T3_1009450).
  Glycine <=> L-Serine. 5,10-Methylenetetrahydrofolate + Glycine + H2O <=> Tetrahydrofolate + L-Serine (R00945, EC 2.1.2.1). Catalysed by glycine hydroxymethyltransferase: glyA (SAI3T3_1015560).
  L-Serine => Pyruvate. L-Serine <=> Pyruvate + Ammonia (R00220, EC 4.3.1.17, 4.3.1.19). Catalysed by L-serine dehydratase: SAI3T3_1018850, SAI3T3_1018860; threonine dehydratase: SAI3T3_1010390, SAI3T3_1015150.
  (S)-1-Pyrroline-5-carboxylate => L-Proline. L-Proline + NAD+ <=> (S)-1-Pyrroline-5-carboxylate + NADH + H+ (R01248, EC 1.5.1.2). Catalysed by pyrroline-5-carboxylate reductase: SAI3T3_1010910.
  O-Phospho-L-serine => L-Cysteine. O-Phospho-L-serine + Hydrogen sulfide <=> L-Cysteine + Orthophosphate (R07274, EC 2.5.1.47). Catalysed by cysteine synthase: cysK.
  L-Histidinol => L-Histidine. L-Histidinol + 2 NAD+ + H2O <=> L-Histidine + 2 NADH + 2 H+ (R01158, EC 1.1.1.23). Catalysed by histidinol dehydrogenase: hisD.
  L-Leucine <=> 4-Methyl-2-oxopentanoate. L-Leucine + 2-Oxoglutarate <=> 4-Methyl-2-oxopentanoate + L-Glutamate (R01090, EC 2.6.1.42). Catalysed by branched-chain amino acid aminotransferase: ilvE.

[Modules complete in this genome]
  Cysteine biosynthesis, serine => cysteine (M00021)
  Shikimate pathway, phosphoenolpyruvate + erythrose-4P => chorismate (M00022)
  Formaldehyde assimilation, ribulose monophosphate pathway (M00345)
  Citrate cycle, first carbon oxidation, oxaloacetate => 2-oxoglutarate (M00010)
  Glycolysis, core module involving three-carbon compounds (M00002)
  PRPP biosynthesis, ribose-5P => PRPP (M00005)
  Pentose phosphate pathway, non-oxidative phase, fructose-6P => ribose-5P (M00007)
  Methionine biosynthesis, aspartate => homoserine => methionine (M00017)
  Threonine biosynthesis, aspartate => homoserine => threonine (M00018)
  Pentose phosphate pathway, archaea, fructose-6P => ribose-5P (M00580)
  Leucine biosynthesis, 2-oxoisovalerate => 2-oxoisocaproate (M00432)
  Arginine biosynthesis, ornithine => arginine (M00844)
